SRR9219891.asm1 (Gibbons-Lab/2021_microbiome_course_data): Selenoamino acid metabolism
Organism: an organism or community that the file does not name
4 reactions and 6 genes.
The model file names no subsystems; reactions are grouped by the subsystem or pathway that their identifiers have in BiGG, VMH, KEGG or MetaCyc, so a group may be only a fragment of its pathway.

1. Selenate adenylyltransferase (SELADT), EC 2.7.7.4
   ATP + H+ + Selenate -> Adenylylselenate + Diphosphate  (cytosol)
   Genes: k141_70_118 or (k141_70_119 and k141_70_120)

2. Adenylyl-selenate kinase (ADSELK), EC 2.7.1.25
   Adenylylselenate + ATP -> 3'-Phosphoadenylylselenate + ADP + H+  (cytosol)
   Genes: k141_70_118 or (k141_70_119 and k141_70_120)

3. O3-Acetyl-L-serine acetate-lyase (adding hydrogen sulfide), cytosol (ACSERL), EC 2.5.1.47
   O-Acetyl-L-serine + Selenide -> Acetate + Selenocysteine  (cytosol)
   Genes: k141_60_166 or k141_60_172

4. Selenocysteine lyase (nadph) (SELCYSLY3)
   NADPH + Selenocysteine -> L-Alanine + NADP+ + Selenide  (cytosol)
   Genes: k141_111_140

Genes: k141_60_166, k141_60_172, k141_70_118, k141_70_119, k141_70_120, k141_111_140